Folate Metabolism in Homo sapiens
Subsystem of Homo sapiens (matthiaskoenig/cy3sbml), a genome-scale metabolic model of Homo sapiens. It holds 14 reactions and 6 genes.
The model file names no subsystems; reactions are grouped by the subsystem or pathway that their identifiers have in BiGG, VMH, KEGG or MetaCyc, so a group may be only a fragment of its pathway.

reaction | equation | compartment | EC | gene rule | PMID
MTHFR3: R 5 10 - methylenetetrahydrofolatereductase-NADPH | 5,10-Methylenetetrahydrofolate + NADPH + 2 H+ -> 5-Methyltetrahydrofolate + NADP+ | cytosol | 1.5.1.20 | MTHFR | -
MTHFDm: R methylenetetrahydrofolate dehydrogenase-NADP- - mitochondrial | NADP+ + 5,10-Methylenetetrahydrofolate <-> NADPH + 5,10-Methenyltetrahydrofolate | mitochondria | 1.5.1.5 | MTHFD2 or MTHFD1L | -
MTHFD2m: Methylenetetrahydrofolate dehydrogenase (NAD), mitochondrial | NAD+ + 5,10-Methylenetetrahydrofolate <-> NADH + 5,10-Methenyltetrahydrofolate | mitochondria | 1.5.1.15 | MTHFD2 | -
MTHFCm: R methenyltetrahydrifikate - cyclohydrolase-mitochondrial | 5,10-Methenyltetrahydrofolate + H2O <-> 10-Formyltetrahydrofolate + H+ | mitochondria | 1.5.1.15, 3.5.4.9 | MTHFD2 or MTHFD1L | -
FPGS7m: Folylpolyglutamate synthetase (10fthf), mitochondrial | 10-Formyltetrahydrofolate + 4 ATP + 4 L-Glutamate -> 4 ADP + 10-formyltetrahydrofolate-[Glu](5) + 4 H+ + 4 Phosphate | mitochondria | - | FPGS | -
FPGS8m: Folylpolyglutamate synthetase (10fthf), mitochondrial | ATP + 10-formyltetrahydrofolate-[Glu](5) + L-Glutamate -> ADP + Phosphate + H+ + 10-formyltetrahydrofolate-[Glu](6) | mitochondria | - | FPGS | -
FPGS9m: Folylpolyglutamate synthetase (10fthf), mitochondrial | ATP + 10-formyltetrahydrofolate-[Glu](6) + L-Glutamate -> ADP + H+ + 10-formyltetrahydrofolate-[Glu](7) + Phosphate | mitochondria | - | FPGS | -
MTHFD: methylenetetrahydrofolate dehydrogenase (NADP) | 5,10-Methylenetetrahydrofolate + NADP+ <-> NADPH + 5,10-Methenyltetrahydrofolate | cytosol | 1.5.1.5 | MTHFD1 | -
MTHFC: methenyltetrahydrofolate cyclohydrolase | H2O + 5,10-Methenyltetrahydrofolate <-> H+ + 10-Formyltetrahydrofolate | cytosol | 1.5.1.15, 3.5.4.9 | MTHFD1 | -
GGH_10FTHF7GLUl: GGH - 10FTHF7GLUl | H2O + 10-formyltetrahydrofolate-[Glu](7) -> 10-formyltetrahydrofolate-[Glu](6) + L-Glutamate | lysosome | - | GGH | -
GGH_10FTHF6GLUl: GGH - 10FTHF6GLUl | 10-formyltetrahydrofolate-[Glu](6) + H2O -> 10-formyltetrahydrofolate-[Glu](5) + L-Glutamate | lysosome | - | GGH | -
GGH_10FTHF5GLUl: GGH - 10FTHF5GLUl | 10-formyltetrahydrofolate-[Glu](5) + 4 H2O -> 10-Formyltetrahydrofolate + 4 L-Glutamate | lysosome | - | GGH | -
FTHFLi: formate-tetrahydrofolate ligase | Formate + ATP + 5,6,7,8-Tetrahydrofolate -> Phosphate + ADP + 10-Formyltetrahydrofolate | cytosol | 6.3.4.3 | MTHFD1 | -
FPGS9: Folylpolyglutamate synthetase (10fthf) | L-Glutamate + 10-formyltetrahydrofolate-[Glu](6) + ATP -> 10-formyltetrahydrofolate-[Glu](7) + Phosphate + H+ + ADP | cytosol | - | FPGS | -

Genes: MTHFR, MTHFD2, MTHFD1L, MTHFD1, GGH, FPGS